Path2Models BMID000000141271: Alanine, aspartate and glutamate metabolism
Organism: Mycoplasma bovis (strain ATCC 25523 / PG45)
8 reactions and 2 genes.
The model assigns no subsystems; reactions are grouped by the KEGG pathway of their KEGG reaction, so a group may be only a fragment of its pathway. Arrows are two-way because the pipeline did not curate directions.

- H2O + L-glutamine zwitterion <-> NH4(+) + L-glutamate in the intracellular. L-Glutamine amidohydrolase (EC 1.4.1.13, 1.4.7.1, 3.5.1.2, 3.5.1.38, 4.3.3.6, 6.3.5.4, 6.3.5.5), no gene assigned. KEGG R00256.
- H2O + ATP + L-glutamine zwitterion + L-aspartate(1-) <-> H(+) + diphosphate(3-) + AMP + L-asparagine zwitterion + L-glutamate in the intracellular. L-aspartate:L-glutamine amido-ligase (AMP-forming) (EC 6.3.5.4), encoded by asnA. KEGG R00578.
- H(+) + diphosphate(3-) + AMP + L-asparagine zwitterion <-> NH4(+) + ATP + L-aspartate(1-) in the intracellular. L-aspartate:ammonia ligase (AMP-forming) (EC 6.3.1.1, 6.3.5.4), encoded by asnA or MetaCyc_GHDH_71_MONOMER. KEGG R00483.
- NH4(+) + L-aspartate(1-) <-> L-asparagine zwitterion + H2O in the intracellular. L-Asparagine amidohydrolase (EC 3.5.1.1, 3.5.1.38, 3.5.5.4), encoded by asnA. KEGG R00485.
- H(+) + N-carbamoyl-L-aspartate(2-) + phosphate <-> carbamoyl phosphate(2-) + L-aspartate(1-) in the intracellular. carbamoyl-phosphate:L-aspartate carbamoyltransferase (EC 2.1.3.2), no gene assigned. KEGG R01397.
- H(+) + IMP(2-) + L-aspartate(1-) + GTP <-> 2 H(+) + GDP(2-) + N(6)-(1,2-dicarboxylatoethyl)-AMP(4-) + phosphate in the intracellular. IMP:L-aspartate ligase (GDP-forming) (EC 6.3.4.4), no gene assigned. KEGG R01135.
- AMP + fumarate(2-) <-> N(6)-(1,2-dicarboxylatoethyl)-AMP(4-) in the intracellular. N6-(1,2-dicarboxyethyl)AMP AMP-lyase (fumarate-forming) (EC 4.3.2.2), no gene assigned. KEGG R01083.
- H2O + 2 ATP + L-glutamine zwitterion + bicarbonate <-> 2 H(+) + carbamoyl phosphate(2-) + 2 ADP + L-glutamate + phosphate in the intracellular. hydrogen-carbonate:L-glutamine amido-ligase (ADP-forming, carbamate-phosphorylating) (EC 6.3.5.5), no gene assigned. KEGG R00575.